Nicotinate and nicotinamide metabolism in an organism or community that the file does not name
Subsystem of SRR9275069.asm1 (Gibbons-Lab/2021_microbiome_course_data), a genome-scale metabolic model of an organism or community that the file does not name. It holds 3 reactions and 2 genes.
The model file names no subsystems; reactions are grouped by the subsystem or pathway that their identifiers have in BiGG, VMH, KEGG or MetaCyc, so a group may be only a fragment of its pathway.

- L-Aspartate + NAD+ -> 2 H+ + Iminoaspartate + NADH in the cytosol. L-aspartate oxidase (EC 1.4.1.21), encoded by k141_52_66. Rhea 42440, 42441; KEGG R07410; MetaNetX MNXR96089.
- L-Aspartate + NADP+ -> 2 H+ + Iminoaspartate + NADPH in the cytosol. L-aspartate oxidase (EC 1.4.1.21), encoded by k141_52_66. Rhea 42444, 42445; KEGG R07407; MetaNetX MNXR96090.
- H+ + Nicotinate + 5-Phospho-alpha-D-ribose 1-diphosphate <-> Nicotinate D-ribonucleotide + Diphosphate in the cytosol. NAPRTase (rev) (EC 2.4.2.11), encoded by k141_21_38. Rhea 13393, 13394; MetaNetX MNXR101910.